One subsystem of mbry_add_from_modelseed (xinlia/BuildGEM), a genome-scale metabolic model of Methylocystis bryophila: 16 reactions.
The model file names no subsystems; reactions are grouped by the subsystem or pathway that their identifiers have in BiGG, VMH, KEGG or MetaCyc, so a group may be only a fragment of its pathway.

1. L-Citrulline:L-aspartate ligase (AMP-forming), EC 6.3.4.5
   L-Aspartate + ATP + Citrulline → L-Argininosuccinate + PPi + AMP + 2 H+  (cytosol)

2. 2-(Nomega-L-arginino)succinate arginine-lyase (fumarate-forming), EC 4.3.2.1
   L-Argininosuccinate → L-Arginine + Fumarate  (cytosol)

3. L-Aspartic acid:oxygen oxidoreductase (deaminating), EC 1.4.3.16, 1.4.3.2
   H2O + O2 + L-Aspartate → H2O2 + NH3 + Oxaloacetate  (cytosol)

4. L-Alanine:glyoxylate aminotransferase, EC 2.6.1.44
   L-Alanine + Glyoxalate → Pyruvate + Glycine  (cytosol)

5. L-Alanine:NAD+ oxidoreductase (deaminating), EC 1.4.1.1
   H2O + NAD + L-Alanine → NADH + NH3 + Pyruvate + H+  (cytosol)

6. Succinate-semialdehyde:NAD+ oxidoreductase, EC 1.2.1.16, 1.2.1.24
   4-Oxobutanoate + H2O + NAD → NADH + Succinate + 2 H+  (cytosol)

7. (S)-1-pyrroline-5-carboxylate:NAD+ oxidoreductase, EC 1.5.1.12
   1-Pyrroline-5-carboxylate + 2 H2O + NAD ⇌ NADH + L-Glutamate + H+  (cytosol)

8. L-Glutamate:ammonia ligase (ADP-forming), EC 6.3.1.2
   ATP + NH3 + L-Glutamate → ADP + Phosphate + L-Glutamine + H+  (cytosol)

9. L-Glutamine amidohydrolase, EC 3.5.1.2, 3.5.1.38, 6.3.5.4
   L-Glutamine + H2O → NH3 + L-Glutamate  (cytosol)

10. L-Glutamate:NAD+ oxidoreductase (deaminating), EC 1.4.1.2, 1.4.1.3, 1.4.1.4
   H2O + NAD + L-Glutamate ⇌ NADH + NH3 + 2-Oxoglutarate + H+  (cytosol)

11. L-Aspartate:2-oxoglutarate aminotransferase, EC 2.6.1.1
   2-Oxoglutarate + L-Aspartate → L-Glutamate + Oxaloacetate  (cytosol)

12. L-aspartate:L-glutamine amido-ligase (AMP-forming), EC 6.3.5.4
   H2O + ATP + L-Aspartate + L-Glutamine ⇌ L-Asparagine + PPi + AMP + L-Glutamate + 2 H+  (cytosol)

13. L-Glutamate:NADP+ oxidoreductase (transaminating), EC 1.4.1.13
   NADP + 2 L-Glutamate → NADPH + 2-Oxoglutarate + L-Glutamine + H+  (cytosol)

14. L-glutamine:D-fructose-6-phosphate isomerase (deaminating), EC 2.6.1.16
   L-Glutamine + D-fructose-6-phosphate → D-Glucosamine phosphate + L-Glutamate  (cytosol)

15. (S)-1-pyrroline-5-carboxylate:NADP+ oxidoreductase, EC 1.5.1.12
   2 H2O + NADP + 1-Pyrroline-5-carboxylate ⇌ NADPH + L-Glutamate + H+  (cytosol)

16. Succinate-semialdehyde:NADP+ oxidoreductase, EC 1.2.1.16, 1.2.1.79
   H2O + NADP + 4-Oxobutanoate → NADPH + Succinate + 2 H+  (cytosol)

Subsystem: Alanine, aspartate and glutamate metabolism